blankName (saracardoso/Metabolic_Models): Tyrosine metabolism
Organism: Homo sapiens
53 reactions and 40 genes.

reaction | equation | compartment | EC | gene rule | PMID
MAR04681 | H+ + phenylalanine → CO2 + phenethylamine | cytosol | 4.1.1.28 | DDC | - Closed in the default model.
MAR04682 | H2O + O2 + phenethylamine → H+ + H2O2 + NH3 + phenylacetaldehyde | cytosol | 1.4.3.4, 1.4.3.21 | AOC1 or MAOB or AOC3 or AOC2 or MAOA | - Closed in the default model.
MAR04683 | H2O + NAD+ + phenylacetaldehyde → 2 H+ + NADH + phenylacetate | cytosol | 1.2.1.5, 1.2.1.39 | ALDH3B1 or ALDH3A1 or ALDH3B2 or ALDH1A3 | 15230339 Closed in the default model.
MAR04686 | 2 H+ + NADPH + phenylacetate → H2O + NADP+ + phenylacetaldehyde | cytosol | 1.2.1.5 | ALDH3B1 or ALDH3A1 or ALDH3B2 or ALDH1A3 | 17379813, 18621017 Closed in the default model.
Formation of Tyraminium | H+ + NADPH + O2 + phenethylamine → H2O + NADP+ + tyramine | cytosol | - | - | 23683503 Closed in the default model.
MAR08535 | PAPS + tyramine → H+ + PAP + tyramine-O-sulfate | cytosol | 2.8.2.1 | SULT1A1 or SULT1A2 or SULT1A4 or SULT1A3 | - Closed in the default model.
Formation of Dopamine | H+ + NADPH + O2 + tyramine → dopamine + H2O + NADP+ | cytosol | - | - | 23683503 Closed in the default model.
MAR07689 | dopamine + PAPS → dopamine-3-O-sulfate + H+ + PAP | cytosol | 2.8.2.1 | SULT1A1 or SULT1A2 or SULT1A4 or SULT1A3 | -
Dopamine 4-O-Sulfotransferase | dopamine + PAPS → H+ + PAP + Dopamine 4-O-Sulphate | cytosol | 2.8.2.1 | SULT1A1 or SULT1A3 | 23683503
Dopamine 4-O-Glucuronidation | dopamine + UDP-glucuronate → H+ + UDP + Dopamine-4-O-Glucuronide | cytosol | 2.4.1.17 | (CHPF and CHSY1) or CSGALNACT1 or CSGALNACT2 or CHSY3 | 19116261 Closed in the default model.
Dopamine 3-O-Glucuronidation | dopamine + UDP-glucuronate → H+ + UDP + Dopamine-3-O-Glucuronide | cytosol | 2.4.1.17 | (CHPF and CHSY1) or CSGALNACT1 or CSGALNACT2 or CHSY3 | 23683503 Closed in the default model.
Tyrosinase: Dopamine Oxidation | 2 dopamine + O2 → 2 dopamine-O-quinone + 2 H2O | cytosol | 1.14.18.1 | TYR | 10563835 Closed in the default model.
Dopamine-O-Quinone Cysteine Addition | cysteine + dopamine-O-quinone → 5-S-Cysteinyldopamine | cytosol | - | - | 9952424 Closed in the default model.
MAR04702 | homogentisate + NADPH + O2 → CO2 + gentisate aldehyde + H2O + NADP+ | cytosol | 4.1.1.- | - | -
MAR04703 | gentisate aldehyde + H2O + NAD+ → 2,5-dihydroxybenzoate + 2 H+ + NADH | cytosol | 1.2.1.29 | AOX1 | 11569919, 16143537 Closed in the default model.
MAR04704 | gentisate aldehyde + H2O + O2 → 2,5-dihydroxybenzoate + H+ + H2O2 | cytosol | 1.2.3.1 | AOX1 | 11569919, 16143537
MAR07701 | H+ + NADPH + O2 → H2O2 + NADP+ | cytosol | 1.11.1.-, 1.6.3.1 | DUOX1 or DUOX2 | - Closed in the default model.
MAR08094 | noradrenaline + PAPS → H+ + norepinephrine sulfate + PAP | cytosol | - | SULT1A3 | -
MAR08529 | H2O + methylamine + O2 → formaldehyde + H+ + H2O2 + NH3 | cytosol | 1.4.3.6, 1.4.3.21, 1.4.3.22 | AOC1 or AOC3 or AOC2 | - Closed in the default model.
MAR03935 | formaldehyde + GSH ⇌ hydroxymethylglutathione | cytosol | 4.4.1.22 | HMGCL | -
MAR08530 | formaldehyde + GSH + NAD+ → formylglutathione + H+ + NADH | cytosol | 1.1.1.1 | ADHFE1 or ADH6 or ADH1A or ADH7 or ADH1B or ADH5 or ADH4 or ADH1C | - Closed in the default model.
MAR08534 | PAPS + triiodothyronine → 3,5,3-triiodothyronine-4-sulfate + H+ + PAP | cytosol | 2.8.2.1 | SULT1A1 or SULT1A2 or SULT1A4 or SULT1A3 | - Closed in the default model.
MAR08537 | O2 + tetrahydrobiopterin + tyrosine → 4alpha-hydroxytetrahydrobiopterin + L-dopa | cytosol | 1.14.16.2 | TH | - Closed in the default model.
MAR08542 | 2 L-dopa + O2 → 2 H2O + 2 L-dopaquinone | cytosol | 1.14.18.1 | TYR | - Closed in the default model.
MAR08541 | O2 + 2 tyrosine → 2 L-dopa | cytosol | 1.14.18.1 | TYR | - Closed in the default model.
Methylamine Oxidase | H2O + methylamine + O2 → formaldehyde + H2O2 + NH4+ | cytosol | 1.4.3.6 | AOC1 or AOC3 or AOC2 | 11136547, 14715500, 9131641 Closed in the default model.
Acetylation of Tyrosine | acetyl-CoA + tyrosine → CoA + H+ + N-Acetyl-Tyrosine | mitochondria | 2.3.1.1 | - | 7705801, 2507878, 11005799 Closed in the default model.
Alternative Route for Formation of Succinylacetone, from Fumarylacetoacetate | fumarylacetoacetate + H+ + NADH → NAD+ + Succinyl-Acetoacetate | cytosol | - | - | 270706, 8790725, 12052898, 16448836, 7246125, 8776026 Closed in the default model.
Alternative Route for Formation of Succinylacetone, from Succinyl-Acetoacetate | H+ + Succinyl-Acetoacetate → CO2 + Succinylacetone | cytosol | - | - | 270706, 8790725, 12052898, 16448836, 7246125, 8776026
Alternative Route for Formation of Succinylacetone, from Maleylacetoacetate | 4-maleylacetoacetate + H+ + NADH → NAD+ + Succinyl-Acetoacetate | cytosol | - | - | 270706, 8790725, 12052898, 16448836, 7246125, 8776026
Formation of Vanilpyruvic Acid from Vanilalanine | 3-O-methyldopa + AKG → glutamate + Vanilpyruvic Acid | cytosol | 2.6.1.2 | GPT2 or GPT | - Closed in the default model.
Formation of Vanil-Lactate | H+ + NADH + Vanilpyruvic Acid → NAD+ + Vanil-Lactate | cytosol | - | - | - Closed in the default model.
Acetylation of 3-Methoxy-Tyrosine | acetyl-CoA + 3-O-methyldopa → CoA + H+ + N-Acetylvanilalanine | mitochondria | - | - | - Closed in the default model.
3, 4-Dihydroxyphenylethanol:NADP+ Reductase | 3,4-dihydroxyphenylacetaldehyde + H+ + NADPH → NADP+ + 3,4-Dihydroxyphenylethanol | cytosol | 1.1.1.2 | AKR1A1 | 10797558
Gamma-Glutamyltransferase | H2O + 5-S-glutathionyl-L-dopa → glutamate + 5-S-Cysteinylglycine Dopa | extracellular | 2.3.2.2 | GGT5 | 9195564 Closed in the default model.
Cysteinylglycine Dipeptidase | H2O + 5-S-Cysteinylglycine Dopa → glycine + 5-S-cysteinyldopa | extracellular | - | - | 9195564 Closed in the default model.
MAR04685 | H2O + NAD+ + phenylacetaldehyde → 2 H+ + NADH + phenylacetate | mitochondria | 1.2.1.5, 1.2.1.39 | ALDH3B1 or ALDH3A1 or ALDH3B2 or ALDH1A3 | 15230339 Closed in the default model.
MAR04687 | 2 H+ + NADPH + phenylacetate → H2O + NADP+ + phenylacetaldehyde | mitochondria | 1.2.1.5 | ALDH3B1 or ALDH3A1 or ALDH3B2 or ALDH1A3 | 17379813, 18621017 Closed in the default model.
MAR06988 | 2 H+ + H2O2 + 2 iodide → 2 H2O + iodine | cytosol | 1.11.1.8 | TPO | -
MAR08543 | 3-iodo-L-tyrosine + iodine → 3,5-diiodo-L-tyrosine + H+ + iodide | cytosol | 1.11.1.8 | TPO | -
MAR08544 | iodine + tyrosine → 3-iodo-L-tyrosine + H+ + iodide | cytosol | 1.11.1.8 | TPO | -
MAR08533 | 2 2-carboxy-2,3-dihydro-5,6-dihydroxyindole + O2 → 2 H2O + 2 L-dopachrome | cytosol | 1.14.18.1 | TYR | - Closed in the default model.
MAR09733 | H+ + L-dopachrome → CO2 + 5,6-dihydroxyindole | cytosol | - | - | - Closed in the default model.
MAR09734 | O2 + 2 5,6-dihydroxyindole → 2 H2O + 2 indole-5,6-quinone | cytosol | 1.14.18.1 | TYR | - Closed in the default model.
MAR08540 | 5,6-dihydroxyindole-2-carboxylate + O2 + indole-5,6-quinone → H2O + eumelanin | cytosol | - | - | - Closed in the default model.
RE3198C | H+ + L-dopachrome + NADH → 2-carboxy-2,3-dihydro-5,6-dihydroxyindole + NAD+ | cytosol | - | - | 11744399 Closed in the default model.
L-Dopachrome Decarboxylation | H+ + L-dopachrome → CO2 + dopaminochrome | cytosol | - | - | 23683503 Closed in the default model.
2, 3-Dihydro-1H-Indole-5, 6-Dione Tautomerization | 2,3-Dihydro-1H-Indole-5,6-Dione ⇌ dopaminochrome | cytosol | - | - | -
Tyrosinase: 5, 6-Dihydroxyindole Oxygen Oxidoreductase | 2 dopaminochrome + O2 → 2 H2O + 2 indole-5,6-quinone | cytosol | 1.14.18.1 | TYR | 24548101 Closed in the default model.
Leukoaminochrome Autoxidation | leukoaminochrome + O2 → H2O2 + 2,3-Dihydro-1H-Indole-5,6-Dione | cytosol | - | - | 22966478
Dt-Diaphorase: NADP Quinone Oxireductase | H+ + NADPH + 2,3-Dihydro-1H-Indole-5,6-Dione → leukoaminochrome + NADP+ | cytosol | - | NQO1 | 22966478 Closed in the default model.
Dt-Diaphorase: NAD Quinone Oxireductase | H+ + NADH + 2,3-Dihydro-1H-Indole-5,6-Dione → leukoaminochrome + NAD+ | cytosol | - | NQO1 | 22966478 Closed in the default model.
2, 3-Dihydro-1H-Indole-5, 6-Dione Glutathione Conjugation | GSH + 2,3-Dihydro-1H-Indole-5,6-Dione → 4-S-Glutathionyl-5,6-Dihydroxyindoline | cytosol | 2.5.1.18 | GSTM2 | 24548101 Closed in the default model.